A KEGG organism pathway
Organism: Clostridioides difficile R20291 (Prokaryotes > Bacteria > Clostridia > Clostridioides)
Genes are placed on KEGG's reference pathway by orthology. The organism may not use every step.

Reaction sequence 1 (genes listed for only part of it):
(1) CO2 + D-Ribulose 1,5-bisphosphate => 3-Phospho-D-glycerate. Reaction R00024. No gene is listed for this step.
(2) 3-Phospho-D-glycerate => 3-Phospho-D-glyceroyl phosphate. ATP + 3-Phospho-D-glycerate <=> ADP + 3-Phospho-D-glyceroyl phosphate (R01512, EC 2.7.2.3). Catalysed by phosphoglycerate kinase: pgK (CDR20291_3029).
(3) 3-Phospho-D-glyceroyl phosphate => D-Glyceraldehyde 3-phosphate. D-Glyceraldehyde 3-phosphate + Orthophosphate + NAD+ <=> 3-Phospho-D-glyceroyl phosphate + NADH + H+ (R01061, EC 1.2.1.12, 1.2.1.59). Catalysed by glyceraldehyde 3-phosphate dehydrogenase (phosphorylating): gapB (CDR20291_3030); glyceraldehyde-3-phosphate dehydrogenase (NAD(P)+) (phosphorylating): gapA (CDR20291_1662). Alternatively: D-Glyceraldehyde 3-phosphate + Orthophosphate + NADP+ <=> 3-Phospho-D-glyceroyl phosphate + NADPH + H+ (R01063, EC 1.2.1.59). Catalysed by glyceraldehyde-3-phosphate dehydrogenase (NAD(P)+) (phosphorylating): gapA.
(4) D-Glyceraldehyde 3-phosphate <=> Glycerone phosphate (R01015, EC 5.3.1.1). Catalysed by triosephosphate isomerase (TIM): tpi (CDR20291_3028).
(5) D-Glyceraldehyde 3-phosphate + Glycerone phosphate => D-Fructose 1,6-bisphosphate. D-Fructose 1,6-bisphosphate <=> Glycerone phosphate + D-Glyceraldehyde 3-phosphate (R01068, EC 4.1.2.13). Catalysed by fructose-bisphosphate aldolase, class II: fba (CDR20291_0374), CDR20291_2979.
(6) D-Fructose 1,6-bisphosphate => D-Fructose 6-phosphate. D-Fructose 1,6-bisphosphate + H2O <=> D-Fructose 6-phosphate + Orthophosphate (R00762, EC 3.1.3.11). Catalysed by fructose-1,6-bisphosphatase III: fbp (CDR20291_1029).
(7) D-Fructose 6-phosphate + D-Glyceraldehyde 3-phosphate <=> D-Erythrose 4-phosphate + D-Xylulose 5-phosphate (R01067, EC 2.2.1.1). Catalysed by transketolase: tkt' (CDR20291_2210), tkt (CDR20291_2211), tkt' (CDR20291_3295), tkt (CDR20291_3296).
(8) D-Erythrose 4-phosphate + Glycerone phosphate => Sedoheptulose 1,7-bisphosphate. Sedoheptulose 1,7-bisphosphate <=> Glycerone phosphate + D-Erythrose 4-phosphate (R01829, EC 4.1.2.13). Catalysed by fructose-bisphosphate aldolase, class II: fba, CDR20291_2979.
(9) From the product of step 7: D-Erythrose 4-phosphate + D-Fructose 6-phosphate => Sedoheptulose 7-phosphate + D-Glyceraldehyde 3-phosphate. Sedoheptulose 7-phosphate + D-Glyceraldehyde 3-phosphate <=> D-Erythrose 4-phosphate + D-Fructose 6-phosphate (R08575, EC 2.2.1.2). Catalysed by transaldolase: tal1 (CDR20291_2218).
(10) From the product of step 8: Sedoheptulose 1,7-bisphosphate => Sedoheptulose 7-phosphate. Reaction R01845. No gene is listed for this step.
(11) Sedoheptulose 7-phosphate + D-Glyceraldehyde 3-phosphate <=> D-Ribose 5-phosphate + D-Xylulose 5-phosphate (R01641, EC 2.2.1.1). Catalysed by transketolase: tkt', tkt.
(12) D-Ribose 5-phosphate <=> D-Ribulose 5-phosphate (R01056, EC 5.3.1.6). Catalysed by ribose 5-phosphate isomerase B: rpiB1 (CDR20291_2209), rpiB2 (CDR20291_3316).
(13) From the product of step 11: D-Xylulose 5-phosphate => D-Ribulose 5-phosphate. D-Ribulose 5-phosphate <=> D-Xylulose 5-phosphate (R01529, EC 5.1.3.1). Catalysed by ribulose-phosphate 3-epimerase: rpe (CDR20291_2208), CDR20291_2461.
(14) D-Ribulose 5-phosphate => D-Ribulose 1,5-bisphosphate. Reaction R01523. No gene is listed for this step.

Further reactions:
Pyruvate => Phosphoenolpyruvate. ATP + Pyruvate + Orthophosphate <=> AMP + Phosphoenolpyruvate + Diphosphate (R00206, EC 2.7.9.1). Catalysed by pyruvate, orthophosphate dikinase: ppdK (CDR20291_2301).

Name of this pathway: Carbon fixation in photosynthetic organisms - Clostridioides difficile R20291
KEGG pathway cdl00710
Class: Metabolism > Energy metabolism
